Fatty acid activation (endoplasmic reticular) in Homo sapiens (part 2 of 3)
Subsystem of ecModel (SysBioChalmers/EnzymeConstrained_humanModels), a genome-scale metabolic model of Homo sapiens. It holds 438 reactions and 4 genes.

150. (No3) (HMR_2964No3)
   0.0095785 prot_P33121 [extracellular] + pmet_HMR_2964 [endoplasmic reticulum] => (6Z,9Z)-octadecadienoyl-CoA [endoplasmic reticulum] + AMP [endoplasmic reticulum] + PPi [endoplasmic reticulum]
   Genes: ACSL1

151. (arm) (arm_HMR_2965)
   AMP + nonadecanoyl-CoA + PPi => pmet_HMR_2965  (endoplasmic reticulum)
   Genes: ACSL4 or ACSL3 or ACSL1

152. (No1) (HMR_2965No1)
   0.00023148 prot_O60488 [extracellular] + pmet_HMR_2965 [endoplasmic reticulum] => ATP [endoplasmic reticulum] + CoA [endoplasmic reticulum] + nonadecylic acid [endoplasmic reticulum]
   Genes: ACSL4

153. (reversible) (arm) (arm_HMR_2965_REV)
   ATP + CoA + nonadecylic acid => pmet_HMR_2965_REV  (endoplasmic reticulum)
   Genes: ACSL4 or ACSL3 or ACSL1

154. (reversible) (No1) (HMR_2965_REVNo1)
   0.0095785 prot_O60488 [extracellular] + pmet_HMR_2965_REV [endoplasmic reticulum] => AMP [endoplasmic reticulum] + nonadecanoyl-CoA [endoplasmic reticulum] + PPi [endoplasmic reticulum]
   Genes: ACSL4

155. (reversible) (No2) (HMR_2965_REVNo2)
   0.0095785 prot_O95573 [extracellular] + pmet_HMR_2965_REV [endoplasmic reticulum] => AMP [endoplasmic reticulum] + nonadecanoyl-CoA [endoplasmic reticulum] + PPi [endoplasmic reticulum]
   Genes: ACSL3

156. (reversible) (No3) (HMR_2965_REVNo3)
   0.0095785 prot_P33121 [extracellular] + pmet_HMR_2965_REV [endoplasmic reticulum] => AMP [endoplasmic reticulum] + nonadecanoyl-CoA [endoplasmic reticulum] + PPi [endoplasmic reticulum]
   Genes: ACSL1

157. (No2) (HMR_2965No2)
   0.00023148 prot_O95573 [extracellular] + pmet_HMR_2965 [endoplasmic reticulum] => ATP [endoplasmic reticulum] + CoA [endoplasmic reticulum] + nonadecylic acid [endoplasmic reticulum]
   Genes: ACSL3

158. (No3) (HMR_2965No3)
   0.00023148 prot_P33121 [extracellular] + pmet_HMR_2965 [endoplasmic reticulum] => ATP [endoplasmic reticulum] + CoA [endoplasmic reticulum] + nonadecylic acid [endoplasmic reticulum]
   Genes: ACSL1

159. (arm) (arm_HMR_2966)
   AMP + eicosanoyl-CoA + PPi => pmet_HMR_2966  (endoplasmic reticulum)
   Genes: ACSL4 or ACSL3 or ACSL1

160. (No1) (HMR_2966No1)
   0.00023148 prot_O60488 [extracellular] + pmet_HMR_2966 [endoplasmic reticulum] => ATP [endoplasmic reticulum] + CoA [endoplasmic reticulum] + eicosanoate [endoplasmic reticulum]
   Genes: ACSL4

161. (reversible) (arm) (arm_HMR_2966_REV)
   ATP + CoA + eicosanoate => pmet_HMR_2966_REV  (endoplasmic reticulum)
   Genes: ACSL4 or ACSL3 or ACSL1

162. (reversible) (No1) (HMR_2966_REVNo1)
   0.0095785 prot_O60488 [extracellular] + pmet_HMR_2966_REV [endoplasmic reticulum] => AMP [endoplasmic reticulum] + eicosanoyl-CoA [endoplasmic reticulum] + PPi [endoplasmic reticulum]
   Genes: ACSL4

163. (reversible) (No2) (HMR_2966_REVNo2)
   0.0095785 prot_O95573 [extracellular] + pmet_HMR_2966_REV [endoplasmic reticulum] => AMP [endoplasmic reticulum] + eicosanoyl-CoA [endoplasmic reticulum] + PPi [endoplasmic reticulum]
   Genes: ACSL3

164. (reversible) (No3) (HMR_2966_REVNo3)
   0.0095785 prot_P33121 [extracellular] + pmet_HMR_2966_REV [endoplasmic reticulum] => AMP [endoplasmic reticulum] + eicosanoyl-CoA [endoplasmic reticulum] + PPi [endoplasmic reticulum]
   Genes: ACSL1

165. (No2) (HMR_2966No2)
   0.00023148 prot_O95573 [extracellular] + pmet_HMR_2966 [endoplasmic reticulum] => ATP [endoplasmic reticulum] + CoA [endoplasmic reticulum] + eicosanoate [endoplasmic reticulum]
   Genes: ACSL3

166. (No3) (HMR_2966No3)
   0.00023148 prot_P33121 [extracellular] + pmet_HMR_2966 [endoplasmic reticulum] => ATP [endoplasmic reticulum] + CoA [endoplasmic reticulum] + eicosanoate [endoplasmic reticulum]
   Genes: ACSL1

167. (arm) (arm_HMR_2967)
   (11Z)-eicosenoyl-CoA + AMP + PPi => pmet_HMR_2967  (endoplasmic reticulum)
   Genes: ACSL4 or ACSL3 or ACSL1

168. (No1) (HMR_2967No1)
   0.00023148 prot_O60488 [extracellular] + pmet_HMR_2967 [endoplasmic reticulum] => ATP [endoplasmic reticulum] + cis-gondoic acid [endoplasmic reticulum] + CoA [endoplasmic reticulum]
   Genes: ACSL4

169. (reversible) (arm) (arm_HMR_2967_REV)
   ATP + cis-gondoic acid + CoA => pmet_HMR_2967_REV  (endoplasmic reticulum)
   Genes: ACSL4 or ACSL3 or ACSL1

170. (reversible) (No1) (HMR_2967_REVNo1)
   0.0095785 prot_O60488 [extracellular] + pmet_HMR_2967_REV [endoplasmic reticulum] => (11Z)-eicosenoyl-CoA [endoplasmic reticulum] + AMP [endoplasmic reticulum] + PPi [endoplasmic reticulum]
   Genes: ACSL4

171. (reversible) (No2) (HMR_2967_REVNo2)
   0.0095785 prot_O95573 [extracellular] + pmet_HMR_2967_REV [endoplasmic reticulum] => (11Z)-eicosenoyl-CoA [endoplasmic reticulum] + AMP [endoplasmic reticulum] + PPi [endoplasmic reticulum]
   Genes: ACSL3

172. (reversible) (No3) (HMR_2967_REVNo3)
   0.0095785 prot_P33121 [extracellular] + pmet_HMR_2967_REV [endoplasmic reticulum] => (11Z)-eicosenoyl-CoA [endoplasmic reticulum] + AMP [endoplasmic reticulum] + PPi [endoplasmic reticulum]
   Genes: ACSL1

173. (No2) (HMR_2967No2)
   0.00023148 prot_O95573 [extracellular] + pmet_HMR_2967 [endoplasmic reticulum] => ATP [endoplasmic reticulum] + cis-gondoic acid [endoplasmic reticulum] + CoA [endoplasmic reticulum]
   Genes: ACSL3

174. (No3) (HMR_2967No3)
   0.00023148 prot_P33121 [extracellular] + pmet_HMR_2967 [endoplasmic reticulum] => ATP [endoplasmic reticulum] + cis-gondoic acid [endoplasmic reticulum] + CoA [endoplasmic reticulum]
   Genes: ACSL1

175. (arm) (arm_HMR_2968)
   (13Z)-eicosenoic acid + ATP + CoA => pmet_HMR_2968  (endoplasmic reticulum)
   Genes: ACSL4 or ACSL3 or ACSL1

176. (No1) (HMR_2968No1)
   0.0095785 prot_O60488 [extracellular] + pmet_HMR_2968 [endoplasmic reticulum] => (13Z)-eicosenoyl-CoA [endoplasmic reticulum] + AMP [endoplasmic reticulum] + PPi [endoplasmic reticulum]
   Genes: ACSL4

177. (reversible) (arm) (arm_HMR_2968_REV)
   (13Z)-eicosenoyl-CoA + AMP + PPi => pmet_HMR_2968_REV  (endoplasmic reticulum)
   Genes: ACSL4 or ACSL3 or ACSL1

178. (reversible) (No1) (HMR_2968_REVNo1)
   0.00023148 prot_O60488 [extracellular] + pmet_HMR_2968_REV [endoplasmic reticulum] => (13Z)-eicosenoic acid [endoplasmic reticulum] + ATP [endoplasmic reticulum] + CoA [endoplasmic reticulum]
   Genes: ACSL4

179. (reversible) (No2) (HMR_2968_REVNo2)
   0.00023148 prot_O95573 [extracellular] + pmet_HMR_2968_REV [endoplasmic reticulum] => (13Z)-eicosenoic acid [endoplasmic reticulum] + ATP [endoplasmic reticulum] + CoA [endoplasmic reticulum]
   Genes: ACSL3

180. (reversible) (No3) (HMR_2968_REVNo3)
   0.00023148 prot_P33121 [extracellular] + pmet_HMR_2968_REV [endoplasmic reticulum] => (13Z)-eicosenoic acid [endoplasmic reticulum] + ATP [endoplasmic reticulum] + CoA [endoplasmic reticulum]
   Genes: ACSL1

181. (No2) (HMR_2968No2)
   0.0095785 prot_O95573 [extracellular] + pmet_HMR_2968 [endoplasmic reticulum] => (13Z)-eicosenoyl-CoA [endoplasmic reticulum] + AMP [endoplasmic reticulum] + PPi [endoplasmic reticulum]
   Genes: ACSL3

182. (No3) (HMR_2968No3)
   0.0095785 prot_P33121 [extracellular] + pmet_HMR_2968 [endoplasmic reticulum] => (13Z)-eicosenoyl-CoA [endoplasmic reticulum] + AMP [endoplasmic reticulum] + PPi [endoplasmic reticulum]
   Genes: ACSL1

183. (arm) (arm_HMR_2969)
   9-eicosenoic acid + ATP + CoA => pmet_HMR_2969  (endoplasmic reticulum)
   Genes: ACSL4 or ACSL3 or ACSL1

184. (No1) (HMR_2969No1)
   0.0095785 prot_O60488 [extracellular] + pmet_HMR_2969 [endoplasmic reticulum] => 9-eicosenoyl-CoA [endoplasmic reticulum] + AMP [endoplasmic reticulum] + PPi [endoplasmic reticulum]
   Genes: ACSL4

185. (reversible) (arm) (arm_HMR_2969_REV)
   9-eicosenoyl-CoA + AMP + PPi => pmet_HMR_2969_REV  (endoplasmic reticulum)
   Genes: ACSL4 or ACSL3 or ACSL1

186. (reversible) (No1) (HMR_2969_REVNo1)
   0.00023148 prot_O60488 [extracellular] + pmet_HMR_2969_REV [endoplasmic reticulum] => 9-eicosenoic acid [endoplasmic reticulum] + ATP [endoplasmic reticulum] + CoA [endoplasmic reticulum]
   Genes: ACSL4

187. (reversible) (No2) (HMR_2969_REVNo2)
   0.00023148 prot_O95573 [extracellular] + pmet_HMR_2969_REV [endoplasmic reticulum] => 9-eicosenoic acid [endoplasmic reticulum] + ATP [endoplasmic reticulum] + CoA [endoplasmic reticulum]
   Genes: ACSL3

188. (reversible) (No3) (HMR_2969_REVNo3)
   0.00023148 prot_P33121 [extracellular] + pmet_HMR_2969_REV [endoplasmic reticulum] => 9-eicosenoic acid [endoplasmic reticulum] + ATP [endoplasmic reticulum] + CoA [endoplasmic reticulum]
   Genes: ACSL1

189. (No2) (HMR_2969No2)
   0.0095785 prot_O95573 [extracellular] + pmet_HMR_2969 [endoplasmic reticulum] => 9-eicosenoyl-CoA [endoplasmic reticulum] + AMP [endoplasmic reticulum] + PPi [endoplasmic reticulum]
   Genes: ACSL3

190. (No3) (HMR_2969No3)
   0.0095785 prot_P33121 [extracellular] + pmet_HMR_2969 [endoplasmic reticulum] => 9-eicosenoyl-CoA [endoplasmic reticulum] + AMP [endoplasmic reticulum] + PPi [endoplasmic reticulum]
   Genes: ACSL1

191. (arm) (arm_HMR_2970)
   (8Z,11Z)-eicosadienoyl-CoA + AMP + PPi => pmet_HMR_2970  (endoplasmic reticulum)
   Genes: ACSL4 or ACSL3 or ACSL1

192. (No1) (HMR_2970No1)
   0.00023148 prot_O60488 [extracellular] + pmet_HMR_2970 [endoplasmic reticulum] => 8,11-eicosadienoic acid [endoplasmic reticulum] + ATP [endoplasmic reticulum] + CoA [endoplasmic reticulum]
   Genes: ACSL4

193. (reversible) (arm) (arm_HMR_2970_REV)
   8,11-eicosadienoic acid + ATP + CoA => pmet_HMR_2970_REV  (endoplasmic reticulum)
   Genes: ACSL4 or ACSL3 or ACSL1

194. (reversible) (No1) (HMR_2970_REVNo1)
   0.0095785 prot_O60488 [extracellular] + pmet_HMR_2970_REV [endoplasmic reticulum] => (8Z,11Z)-eicosadienoyl-CoA [endoplasmic reticulum] + AMP [endoplasmic reticulum] + PPi [endoplasmic reticulum]
   Genes: ACSL4

195. (reversible) (No2) (HMR_2970_REVNo2)
   0.0095785 prot_O95573 [extracellular] + pmet_HMR_2970_REV [endoplasmic reticulum] => (8Z,11Z)-eicosadienoyl-CoA [endoplasmic reticulum] + AMP [endoplasmic reticulum] + PPi [endoplasmic reticulum]
   Genes: ACSL3

196. (reversible) (No3) (HMR_2970_REVNo3)
   0.0095785 prot_P33121 [extracellular] + pmet_HMR_2970_REV [endoplasmic reticulum] => (8Z,11Z)-eicosadienoyl-CoA [endoplasmic reticulum] + AMP [endoplasmic reticulum] + PPi [endoplasmic reticulum]
   Genes: ACSL1

197. (No2) (HMR_2970No2)
   0.00023148 prot_O95573 [extracellular] + pmet_HMR_2970 [endoplasmic reticulum] => 8,11-eicosadienoic acid [endoplasmic reticulum] + ATP [endoplasmic reticulum] + CoA [endoplasmic reticulum]
   Genes: ACSL3

198. (No3) (HMR_2970No3)
   0.00023148 prot_P33121 [extracellular] + pmet_HMR_2970 [endoplasmic reticulum] => 8,11-eicosadienoic acid [endoplasmic reticulum] + ATP [endoplasmic reticulum] + CoA [endoplasmic reticulum]
   Genes: ACSL1

199. (arm) (arm_HMR_2971)
   (5Z,8Z,11Z)-eicosatrienoyl-CoA + AMP + H+ + PPi => pmet_HMR_2971  (endoplasmic reticulum)
   Genes: ACSL4 or ACSL3 or ACSL1

200. (No1) (HMR_2971No1)
   0.00023148 prot_O60488 [extracellular] + pmet_HMR_2971 [endoplasmic reticulum] => ATP [endoplasmic reticulum] + CoA [endoplasmic reticulum] + mead acid [endoplasmic reticulum]
   Genes: ACSL4

201. (reversible) (arm) (arm_HMR_2971_REV)
   ATP + CoA + mead acid => pmet_HMR_2971_REV  (endoplasmic reticulum)
   Genes: ACSL4 or ACSL3 or ACSL1

202. (reversible) (No1) (HMR_2971_REVNo1)
   0.0095785 prot_O60488 [extracellular] + pmet_HMR_2971_REV [endoplasmic reticulum] => (5Z,8Z,11Z)-eicosatrienoyl-CoA [endoplasmic reticulum] + AMP [endoplasmic reticulum] + H+ [endoplasmic reticulum] + PPi [endoplasmic reticulum]
   Genes: ACSL4

203. (reversible) (No2) (HMR_2971_REVNo2)
   0.0095785 prot_O95573 [extracellular] + pmet_HMR_2971_REV [endoplasmic reticulum] => (5Z,8Z,11Z)-eicosatrienoyl-CoA [endoplasmic reticulum] + AMP [endoplasmic reticulum] + H+ [endoplasmic reticulum] + PPi [endoplasmic reticulum]
   Genes: ACSL3

204. (reversible) (No3) (HMR_2971_REVNo3)
   0.0095785 prot_P33121 [extracellular] + pmet_HMR_2971_REV [endoplasmic reticulum] => (5Z,8Z,11Z)-eicosatrienoyl-CoA [endoplasmic reticulum] + AMP [endoplasmic reticulum] + H+ [endoplasmic reticulum] + PPi [endoplasmic reticulum]
   Genes: ACSL1

205. (No2) (HMR_2971No2)
   0.00023148 prot_O95573 [extracellular] + pmet_HMR_2971 [endoplasmic reticulum] => ATP [endoplasmic reticulum] + CoA [endoplasmic reticulum] + mead acid [endoplasmic reticulum]
   Genes: ACSL3

206. (No3) (HMR_2971No3)
   0.00023148 prot_P33121 [extracellular] + pmet_HMR_2971 [endoplasmic reticulum] => ATP [endoplasmic reticulum] + CoA [endoplasmic reticulum] + mead acid [endoplasmic reticulum]
   Genes: ACSL1

207. (arm) (arm_HMR_2972)
   AMP + heneicosanoyl-CoA + PPi => pmet_HMR_2972  (endoplasmic reticulum)
   Genes: ACSL4 or ACSL3 or ACSL1

208. (No1) (HMR_2972No1)
   0.00023148 prot_O60488 [extracellular] + pmet_HMR_2972 [endoplasmic reticulum] => ATP [endoplasmic reticulum] + CoA [endoplasmic reticulum] + henicosanoic acid [endoplasmic reticulum]
   Genes: ACSL4

209. (reversible) (arm) (arm_HMR_2972_REV)
   ATP + CoA + henicosanoic acid => pmet_HMR_2972_REV  (endoplasmic reticulum)
   Genes: ACSL4 or ACSL3 or ACSL1

210. (reversible) (No1) (HMR_2972_REVNo1)
   0.0095785 prot_O60488 [extracellular] + pmet_HMR_2972_REV [endoplasmic reticulum] => AMP [endoplasmic reticulum] + heneicosanoyl-CoA [endoplasmic reticulum] + PPi [endoplasmic reticulum]
   Genes: ACSL4

211. (reversible) (No2) (HMR_2972_REVNo2)
   0.0095785 prot_O95573 [extracellular] + pmet_HMR_2972_REV [endoplasmic reticulum] => AMP [endoplasmic reticulum] + heneicosanoyl-CoA [endoplasmic reticulum] + PPi [endoplasmic reticulum]
   Genes: ACSL3

212. (reversible) (No3) (HMR_2972_REVNo3)
   0.0095785 prot_P33121 [extracellular] + pmet_HMR_2972_REV [endoplasmic reticulum] => AMP [endoplasmic reticulum] + heneicosanoyl-CoA [endoplasmic reticulum] + PPi [endoplasmic reticulum]
   Genes: ACSL1

213. (No2) (HMR_2972No2)
   0.00023148 prot_O95573 [extracellular] + pmet_HMR_2972 [endoplasmic reticulum] => ATP [endoplasmic reticulum] + CoA [endoplasmic reticulum] + henicosanoic acid [endoplasmic reticulum]
   Genes: ACSL3

214. (No3) (HMR_2972No3)
   0.00023148 prot_P33121 [extracellular] + pmet_HMR_2972 [endoplasmic reticulum] => ATP [endoplasmic reticulum] + CoA [endoplasmic reticulum] + henicosanoic acid [endoplasmic reticulum]
   Genes: ACSL1

215. (arm) (arm_HMR_2973)
   AMP + docosanoyl-CoA + PPi => pmet_HMR_2973  (endoplasmic reticulum)
   Genes: ACSL4 or ACSL3 or ACSL1

216. (No1) (HMR_2973No1)
   0.00023148 prot_O60488 [extracellular] + pmet_HMR_2973 [endoplasmic reticulum] => ATP [endoplasmic reticulum] + behenic acid [endoplasmic reticulum] + CoA [endoplasmic reticulum]
   Genes: ACSL4

217. (reversible) (arm) (arm_HMR_2973_REV)
   ATP + behenic acid + CoA => pmet_HMR_2973_REV  (endoplasmic reticulum)
   Genes: ACSL4 or ACSL3 or ACSL1

218. (reversible) (No1) (HMR_2973_REVNo1)
   0.0095785 prot_O60488 [extracellular] + pmet_HMR_2973_REV [endoplasmic reticulum] => AMP [endoplasmic reticulum] + docosanoyl-CoA [endoplasmic reticulum] + PPi [endoplasmic reticulum]
   Genes: ACSL4

219. (reversible) (No2) (HMR_2973_REVNo2)
   0.0095785 prot_O95573 [extracellular] + pmet_HMR_2973_REV [endoplasmic reticulum] => AMP [endoplasmic reticulum] + docosanoyl-CoA [endoplasmic reticulum] + PPi [endoplasmic reticulum]
   Genes: ACSL3

220. (reversible) (No3) (HMR_2973_REVNo3)
   0.0095785 prot_P33121 [extracellular] + pmet_HMR_2973_REV [endoplasmic reticulum] => AMP [endoplasmic reticulum] + docosanoyl-CoA [endoplasmic reticulum] + PPi [endoplasmic reticulum]
   Genes: ACSL1

221. (No2) (HMR_2973No2)
   0.00023148 prot_O95573 [extracellular] + pmet_HMR_2973 [endoplasmic reticulum] => ATP [endoplasmic reticulum] + behenic acid [endoplasmic reticulum] + CoA [endoplasmic reticulum]
   Genes: ACSL3

222. (No3) (HMR_2973No3)
   0.00023148 prot_P33121 [extracellular] + pmet_HMR_2973 [endoplasmic reticulum] => ATP [endoplasmic reticulum] + behenic acid [endoplasmic reticulum] + CoA [endoplasmic reticulum]
   Genes: ACSL1

223. (arm) (arm_HMR_2974)
   (13Z)-docosenoyl-CoA + AMP + PPi => pmet_HMR_2974  (endoplasmic reticulum)
   Genes: ACSL4 or ACSL3 or ACSL1

224. (No1) (HMR_2974No1)
   0.00023148 prot_O60488 [extracellular] + pmet_HMR_2974 [endoplasmic reticulum] => ATP [endoplasmic reticulum] + cis-erucic acid [endoplasmic reticulum] + CoA [endoplasmic reticulum]
   Genes: ACSL4

225. (reversible) (arm) (arm_HMR_2974_REV)
   ATP + cis-erucic acid + CoA => pmet_HMR_2974_REV  (endoplasmic reticulum)
   Genes: ACSL4 or ACSL3 or ACSL1

226. (reversible) (No1) (HMR_2974_REVNo1)
   0.0095785 prot_O60488 [extracellular] + pmet_HMR_2974_REV [endoplasmic reticulum] => (13Z)-docosenoyl-CoA [endoplasmic reticulum] + AMP [endoplasmic reticulum] + PPi [endoplasmic reticulum]
   Genes: ACSL4

227. (reversible) (No2) (HMR_2974_REVNo2)
   0.0095785 prot_O95573 [extracellular] + pmet_HMR_2974_REV [endoplasmic reticulum] => (13Z)-docosenoyl-CoA [endoplasmic reticulum] + AMP [endoplasmic reticulum] + PPi [endoplasmic reticulum]
   Genes: ACSL3

228. (reversible) (No3) (HMR_2974_REVNo3)
   0.0095785 prot_P33121 [extracellular] + pmet_HMR_2974_REV [endoplasmic reticulum] => (13Z)-docosenoyl-CoA [endoplasmic reticulum] + AMP [endoplasmic reticulum] + PPi [endoplasmic reticulum]
   Genes: ACSL1

229. (No2) (HMR_2974No2)
   0.00023148 prot_O95573 [extracellular] + pmet_HMR_2974 [endoplasmic reticulum] => ATP [endoplasmic reticulum] + cis-erucic acid [endoplasmic reticulum] + CoA [endoplasmic reticulum]
   Genes: ACSL3

230. (No3) (HMR_2974No3)
   0.00023148 prot_P33121 [extracellular] + pmet_HMR_2974 [endoplasmic reticulum] => ATP [endoplasmic reticulum] + cis-erucic acid [endoplasmic reticulum] + CoA [endoplasmic reticulum]
   Genes: ACSL1

231. (arm) (arm_HMR_2975)
   (11Z)-docosenoyl-CoA + AMP + PPi => pmet_HMR_2975  (endoplasmic reticulum)
   Genes: ACSL4 or ACSL3 or ACSL1

232. (No1) (HMR_2975No1)
   0.00023148 prot_O60488 [extracellular] + pmet_HMR_2975 [endoplasmic reticulum] => ATP [endoplasmic reticulum] + cis-cetoleic acid [endoplasmic reticulum] + CoA [endoplasmic reticulum]
   Genes: ACSL4

233. (reversible) (arm) (arm_HMR_2975_REV)
   ATP + cis-cetoleic acid + CoA => pmet_HMR_2975_REV  (endoplasmic reticulum)
   Genes: ACSL4 or ACSL3 or ACSL1

234. (reversible) (No1) (HMR_2975_REVNo1)
   0.0095785 prot_O60488 [extracellular] + pmet_HMR_2975_REV [endoplasmic reticulum] => (11Z)-docosenoyl-CoA [endoplasmic reticulum] + AMP [endoplasmic reticulum] + PPi [endoplasmic reticulum]
   Genes: ACSL4

235. (reversible) (No2) (HMR_2975_REVNo2)
   0.0095785 prot_O95573 [extracellular] + pmet_HMR_2975_REV [endoplasmic reticulum] => (11Z)-docosenoyl-CoA [endoplasmic reticulum] + AMP [endoplasmic reticulum] + PPi [endoplasmic reticulum]
   Genes: ACSL3

236. (reversible) (No3) (HMR_2975_REVNo3)
   0.0095785 prot_P33121 [extracellular] + pmet_HMR_2975_REV [endoplasmic reticulum] => (11Z)-docosenoyl-CoA [endoplasmic reticulum] + AMP [endoplasmic reticulum] + PPi [endoplasmic reticulum]
   Genes: ACSL1

237. (No2) (HMR_2975No2)
   0.00023148 prot_O95573 [extracellular] + pmet_HMR_2975 [endoplasmic reticulum] => ATP [endoplasmic reticulum] + cis-cetoleic acid [endoplasmic reticulum] + CoA [endoplasmic reticulum]
   Genes: ACSL3

238. (No3) (HMR_2975No3)
   0.00023148 prot_P33121 [extracellular] + pmet_HMR_2975 [endoplasmic reticulum] => ATP [endoplasmic reticulum] + cis-cetoleic acid [endoplasmic reticulum] + CoA [endoplasmic reticulum]
   Genes: ACSL1

239. (arm) (arm_HMR_2976)
   AMP + PPi + tricosanoyl-CoA => pmet_HMR_2976  (endoplasmic reticulum)
   Genes: ACSL4 or ACSL3 or ACSL1

240. (No1) (HMR_2976No1)
   0.00023148 prot_O60488 [extracellular] + pmet_HMR_2976 [endoplasmic reticulum] => ATP [endoplasmic reticulum] + CoA [endoplasmic reticulum] + tricosanoic acid [endoplasmic reticulum]
   Genes: ACSL4

241. (reversible) (arm) (arm_HMR_2976_REV)
   ATP + CoA + tricosanoic acid => pmet_HMR_2976_REV  (endoplasmic reticulum)
   Genes: ACSL4 or ACSL3 or ACSL1

242. (reversible) (No1) (HMR_2976_REVNo1)
   0.0095785 prot_O60488 [extracellular] + pmet_HMR_2976_REV [endoplasmic reticulum] => AMP [endoplasmic reticulum] + PPi [endoplasmic reticulum] + tricosanoyl-CoA [endoplasmic reticulum]
   Genes: ACSL4

243. (reversible) (No2) (HMR_2976_REVNo2)
   0.0095785 prot_O95573 [extracellular] + pmet_HMR_2976_REV [endoplasmic reticulum] => AMP [endoplasmic reticulum] + PPi [endoplasmic reticulum] + tricosanoyl-CoA [endoplasmic reticulum]
   Genes: ACSL3

244. (reversible) (No3) (HMR_2976_REVNo3)
   0.0095785 prot_P33121 [extracellular] + pmet_HMR_2976_REV [endoplasmic reticulum] => AMP [endoplasmic reticulum] + PPi [endoplasmic reticulum] + tricosanoyl-CoA [endoplasmic reticulum]
   Genes: ACSL1

245. (No2) (HMR_2976No2)
   0.00023148 prot_O95573 [extracellular] + pmet_HMR_2976 [endoplasmic reticulum] => ATP [endoplasmic reticulum] + CoA [endoplasmic reticulum] + tricosanoic acid [endoplasmic reticulum]
   Genes: ACSL3

246. (No3) (HMR_2976No3)
   0.00023148 prot_P33121 [extracellular] + pmet_HMR_2976 [endoplasmic reticulum] => ATP [endoplasmic reticulum] + CoA [endoplasmic reticulum] + tricosanoic acid [endoplasmic reticulum]
   Genes: ACSL1

247. (arm) (arm_HMR_2977)
   AMP + PPi + tetracosanoyl-CoA => pmet_HMR_2977  (endoplasmic reticulum)
   Genes: ACSL4 or ACSL3 or ACSL1

248. (No1) (HMR_2977No1)
   0.00023148 prot_O60488 [extracellular] + pmet_HMR_2977 [endoplasmic reticulum] => ATP [endoplasmic reticulum] + CoA [endoplasmic reticulum] + lignocerate [endoplasmic reticulum]
   Genes: ACSL4

249. (reversible) (arm) (arm_HMR_2977_REV)
   ATP + CoA + lignocerate => pmet_HMR_2977_REV  (endoplasmic reticulum)
   Genes: ACSL4 or ACSL3 or ACSL1

250. (reversible) (No1) (HMR_2977_REVNo1)
   0.0095785 prot_O60488 [extracellular] + pmet_HMR_2977_REV [endoplasmic reticulum] => AMP [endoplasmic reticulum] + PPi [endoplasmic reticulum] + tetracosanoyl-CoA [endoplasmic reticulum]
   Genes: ACSL4

251. (reversible) (No2) (HMR_2977_REVNo2)
   0.0095785 prot_O95573 [extracellular] + pmet_HMR_2977_REV [endoplasmic reticulum] => AMP [endoplasmic reticulum] + PPi [endoplasmic reticulum] + tetracosanoyl-CoA [endoplasmic reticulum]
   Genes: ACSL3

252. (reversible) (No3) (HMR_2977_REVNo3)
   0.0095785 prot_P33121 [extracellular] + pmet_HMR_2977_REV [endoplasmic reticulum] => AMP [endoplasmic reticulum] + PPi [endoplasmic reticulum] + tetracosanoyl-CoA [endoplasmic reticulum]
   Genes: ACSL1

253. (No2) (HMR_2977No2)
   0.00023148 prot_O95573 [extracellular] + pmet_HMR_2977 [endoplasmic reticulum] => ATP [endoplasmic reticulum] + CoA [endoplasmic reticulum] + lignocerate [endoplasmic reticulum]
   Genes: ACSL3

254. (No3) (HMR_2977No3)
   0.00023148 prot_P33121 [extracellular] + pmet_HMR_2977 [endoplasmic reticulum] => ATP [endoplasmic reticulum] + CoA [endoplasmic reticulum] + lignocerate [endoplasmic reticulum]
   Genes: ACSL1

255. (arm) (arm_HMR_2978)
   (15Z)-tetracosenoyl-CoA + AMP + PPi => pmet_HMR_2978  (endoplasmic reticulum)
   Genes: ACSL4 or ACSL3 or ACSL1

256. (No1) (HMR_2978No1)
   0.00023148 prot_O60488 [extracellular] + pmet_HMR_2978 [endoplasmic reticulum] => ATP [endoplasmic reticulum] + CoA [endoplasmic reticulum] + nervonic acid [endoplasmic reticulum]
   Genes: ACSL4

257. (reversible) (arm) (arm_HMR_2978_REV)
   ATP + CoA + nervonic acid => pmet_HMR_2978_REV  (endoplasmic reticulum)
   Genes: ACSL4 or ACSL3 or ACSL1

258. (reversible) (No1) (HMR_2978_REVNo1)
   0.0095785 prot_O60488 [extracellular] + pmet_HMR_2978_REV [endoplasmic reticulum] => (15Z)-tetracosenoyl-CoA [endoplasmic reticulum] + AMP [endoplasmic reticulum] + PPi [endoplasmic reticulum]
   Genes: ACSL4

259. (reversible) (No2) (HMR_2978_REVNo2)
   0.0095785 prot_O95573 [extracellular] + pmet_HMR_2978_REV [endoplasmic reticulum] => (15Z)-tetracosenoyl-CoA [endoplasmic reticulum] + AMP [endoplasmic reticulum] + PPi [endoplasmic reticulum]
   Genes: ACSL3

260. (reversible) (No3) (HMR_2978_REVNo3)
   0.0095785 prot_P33121 [extracellular] + pmet_HMR_2978_REV [endoplasmic reticulum] => (15Z)-tetracosenoyl-CoA [endoplasmic reticulum] + AMP [endoplasmic reticulum] + PPi [endoplasmic reticulum]
   Genes: ACSL1

261. (No2) (HMR_2978No2)
   0.00023148 prot_O95573 [extracellular] + pmet_HMR_2978 [endoplasmic reticulum] => ATP [endoplasmic reticulum] + CoA [endoplasmic reticulum] + nervonic acid [endoplasmic reticulum]
   Genes: ACSL3

262. (No3) (HMR_2978No3)
   0.00023148 prot_P33121 [extracellular] + pmet_HMR_2978 [endoplasmic reticulum] => ATP [endoplasmic reticulum] + CoA [endoplasmic reticulum] + nervonic acid [endoplasmic reticulum]
   Genes: ACSL1

263. (arm) (arm_HMR_2979)
   AMP + hexacosanoyl-CoA + PPi => pmet_HMR_2979  (endoplasmic reticulum)
   Genes: ACSL4 or ACSL3 or ACSL1

264. (No1) (HMR_2979No1)
   0.00023148 prot_O60488 [extracellular] + pmet_HMR_2979 [endoplasmic reticulum] => ATP [endoplasmic reticulum] + cerotic acid [endoplasmic reticulum] + CoA [endoplasmic reticulum]
   Genes: ACSL4

265. (reversible) (arm) (arm_HMR_2979_REV)
   ATP + cerotic acid + CoA => pmet_HMR_2979_REV  (endoplasmic reticulum)
   Genes: ACSL4 or ACSL3 or ACSL1

266. (reversible) (No1) (HMR_2979_REVNo1)
   0.0095785 prot_O60488 [extracellular] + pmet_HMR_2979_REV [endoplasmic reticulum] => AMP [endoplasmic reticulum] + hexacosanoyl-CoA [endoplasmic reticulum] + PPi [endoplasmic reticulum]
   Genes: ACSL4

267. (reversible) (No2) (HMR_2979_REVNo2)
   0.0095785 prot_O95573 [extracellular] + pmet_HMR_2979_REV [endoplasmic reticulum] => AMP [endoplasmic reticulum] + hexacosanoyl-CoA [endoplasmic reticulum] + PPi [endoplasmic reticulum]
   Genes: ACSL3

268. (reversible) (No3) (HMR_2979_REVNo3)
   0.0095785 prot_P33121 [extracellular] + pmet_HMR_2979_REV [endoplasmic reticulum] => AMP [endoplasmic reticulum] + hexacosanoyl-CoA [endoplasmic reticulum] + PPi [endoplasmic reticulum]
   Genes: ACSL1

269. (No2) (HMR_2979No2)
   0.00023148 prot_O95573 [extracellular] + pmet_HMR_2979 [endoplasmic reticulum] => ATP [endoplasmic reticulum] + cerotic acid [endoplasmic reticulum] + CoA [endoplasmic reticulum]
   Genes: ACSL3

270. (No3) (HMR_2979No3)
   0.00023148 prot_P33121 [extracellular] + pmet_HMR_2979 [endoplasmic reticulum] => ATP [endoplasmic reticulum] + cerotic acid [endoplasmic reticulum] + CoA [endoplasmic reticulum]
   Genes: ACSL1

271. (arm) (arm_HMR_2980)
   AMP + hexacosenoyl-CoA + PPi => pmet_HMR_2980  (endoplasmic reticulum)
   Genes: ACSL4 or ACSL3 or ACSL1

272. (No1) (HMR_2980No1)
   0.00023148 prot_O60488 [extracellular] + pmet_HMR_2980 [endoplasmic reticulum] => ATP [endoplasmic reticulum] + CoA [endoplasmic reticulum] + ximenic acid [endoplasmic reticulum]
   Genes: ACSL4

273. (reversible) (arm) (arm_HMR_2980_REV)
   ATP + CoA + ximenic acid => pmet_HMR_2980_REV  (endoplasmic reticulum)
   Genes: ACSL4 or ACSL3 or ACSL1

274. (reversible) (No1) (HMR_2980_REVNo1)
   0.0095785 prot_O60488 [extracellular] + pmet_HMR_2980_REV [endoplasmic reticulum] => AMP [endoplasmic reticulum] + hexacosenoyl-CoA [endoplasmic reticulum] + PPi [endoplasmic reticulum]
   Genes: ACSL4

275. (reversible) (No2) (HMR_2980_REVNo2)
   0.0095785 prot_O95573 [extracellular] + pmet_HMR_2980_REV [endoplasmic reticulum] => AMP [endoplasmic reticulum] + hexacosenoyl-CoA [endoplasmic reticulum] + PPi [endoplasmic reticulum]
   Genes: ACSL3

276. (reversible) (No3) (HMR_2980_REVNo3)
   0.0095785 prot_P33121 [extracellular] + pmet_HMR_2980_REV [endoplasmic reticulum] => AMP [endoplasmic reticulum] + hexacosenoyl-CoA [endoplasmic reticulum] + PPi [endoplasmic reticulum]
   Genes: ACSL1

277. (No2) (HMR_2980No2)
   0.00023148 prot_O95573 [extracellular] + pmet_HMR_2980 [endoplasmic reticulum] => ATP [endoplasmic reticulum] + CoA [endoplasmic reticulum] + ximenic acid [endoplasmic reticulum]
   Genes: ACSL3

278. (No3) (HMR_2980No3)
   0.00023148 prot_P33121 [extracellular] + pmet_HMR_2980 [endoplasmic reticulum] => ATP [endoplasmic reticulum] + CoA [endoplasmic reticulum] + ximenic acid [endoplasmic reticulum]
   Genes: ACSL1

279. (arm) (arm_HMR_2981)
   AMP + linolenoyl-CoA + PPi => pmet_HMR_2981  (endoplasmic reticulum)
   Genes: ACSL4 or ACSL3 or ACSL1

280. (No1) (HMR_2981No1)
   0.00023148 prot_O60488 [extracellular] + pmet_HMR_2981 [endoplasmic reticulum] => ATP [endoplasmic reticulum] + CoA [endoplasmic reticulum] + linolenate [endoplasmic reticulum]
   Genes: ACSL4

281. (reversible) (arm) (arm_HMR_2981_REV)
   ATP + CoA + linolenate => pmet_HMR_2981_REV  (endoplasmic reticulum)
   Genes: ACSL4 or ACSL3 or ACSL1

282. (reversible) (No1) (HMR_2981_REVNo1)
   0.0095785 prot_O60488 [extracellular] + pmet_HMR_2981_REV [endoplasmic reticulum] => AMP [endoplasmic reticulum] + linolenoyl-CoA [endoplasmic reticulum] + PPi [endoplasmic reticulum]
   Genes: ACSL4

283. (reversible) (No2) (HMR_2981_REVNo2)
   0.0095785 prot_O95573 [extracellular] + pmet_HMR_2981_REV [endoplasmic reticulum] => AMP [endoplasmic reticulum] + linolenoyl-CoA [endoplasmic reticulum] + PPi [endoplasmic reticulum]
   Genes: ACSL3

284. (reversible) (No3) (HMR_2981_REVNo3)
   0.0095785 prot_P33121 [extracellular] + pmet_HMR_2981_REV [endoplasmic reticulum] => AMP [endoplasmic reticulum] + linolenoyl-CoA [endoplasmic reticulum] + PPi [endoplasmic reticulum]
   Genes: ACSL1

285. (No2) (HMR_2981No2)
   0.00023148 prot_O95573 [extracellular] + pmet_HMR_2981 [endoplasmic reticulum] => ATP [endoplasmic reticulum] + CoA [endoplasmic reticulum] + linolenate [endoplasmic reticulum]
   Genes: ACSL3

286. (No3) (HMR_2981No3)
   0.00023148 prot_P33121 [extracellular] + pmet_HMR_2981 [endoplasmic reticulum] => ATP [endoplasmic reticulum] + CoA [endoplasmic reticulum] + linolenate [endoplasmic reticulum]
   Genes: ACSL1

287. (arm) (arm_HMR_2982)
   (6Z,9Z,12Z,15Z)-octadecatetraenoyl-CoA + AMP + PPi => pmet_HMR_2982  (endoplasmic reticulum)
   Genes: ACSL4 or ACSL3 or ACSL1

288. (No1) (HMR_2982No1)
   0.00023148 prot_O60488 [extracellular] + pmet_HMR_2982 [endoplasmic reticulum] => ATP [endoplasmic reticulum] + CoA [endoplasmic reticulum] + stearidonic acid [endoplasmic reticulum]
   Genes: ACSL4

289. (reversible) (arm) (arm_HMR_2982_REV)
   ATP + CoA + stearidonic acid => pmet_HMR_2982_REV  (endoplasmic reticulum)
   Genes: ACSL4 or ACSL3 or ACSL1

290. (reversible) (No1) (HMR_2982_REVNo1)
   0.0095785 prot_O60488 [extracellular] + pmet_HMR_2982_REV [endoplasmic reticulum] => (6Z,9Z,12Z,15Z)-octadecatetraenoyl-CoA [endoplasmic reticulum] + AMP [endoplasmic reticulum] + PPi [endoplasmic reticulum]
   Genes: ACSL4

291. (reversible) (No2) (HMR_2982_REVNo2)
   0.0095785 prot_O95573 [extracellular] + pmet_HMR_2982_REV [endoplasmic reticulum] => (6Z,9Z,12Z,15Z)-octadecatetraenoyl-CoA [endoplasmic reticulum] + AMP [endoplasmic reticulum] + PPi [endoplasmic reticulum]
   Genes: ACSL3

292. (reversible) (No3) (HMR_2982_REVNo3)
   0.0095785 prot_P33121 [extracellular] + pmet_HMR_2982_REV [endoplasmic reticulum] => (6Z,9Z,12Z,15Z)-octadecatetraenoyl-CoA [endoplasmic reticulum] + AMP [endoplasmic reticulum] + PPi [endoplasmic reticulum]
   Genes: ACSL1

293. (No2) (HMR_2982No2)
   0.00023148 prot_O95573 [extracellular] + pmet_HMR_2982 [endoplasmic reticulum] => ATP [endoplasmic reticulum] + CoA [endoplasmic reticulum] + stearidonic acid [endoplasmic reticulum]
   Genes: ACSL3

294. (No3) (HMR_2982No3)
   0.00023148 prot_P33121 [extracellular] + pmet_HMR_2982 [endoplasmic reticulum] => ATP [endoplasmic reticulum] + CoA [endoplasmic reticulum] + stearidonic acid [endoplasmic reticulum]
   Genes: ACSL1

295. (arm) (arm_HMR_2983)
   (8Z,11Z,14Z,17Z)-eicosatetraenoyl-CoA + AMP + PPi => pmet_HMR_2983  (endoplasmic reticulum)
   Genes: ACSL4 or ACSL3 or ACSL1

296. (No1) (HMR_2983No1)
   0.00023148 prot_O60488 [extracellular] + pmet_HMR_2983 [endoplasmic reticulum] => ATP [endoplasmic reticulum] + CoA [endoplasmic reticulum] + omega-3-arachidonic acid [endoplasmic reticulum]
   Genes: ACSL4

297. (reversible) (arm) (arm_HMR_2983_REV)
   ATP + CoA + omega-3-arachidonic acid => pmet_HMR_2983_REV  (endoplasmic reticulum)
   Genes: ACSL4 or ACSL3 or ACSL1